Vitamin B6 metabolism in Erysipelotrichaceae nov ERR1022464
Subsystem of AGORA2 Erysipelotrichaceae nov ERR1022464, a genome-scale metabolic model of Erysipelotrichaceae nov ERR1022464, version 2.01. It holds 7 reactions and 6 genes.

1. Erythrose 4-phosphate dehydrogenase, EC 1.2.1.72
   D-Erythrose 4-phosphate + H2O + NAD+ ⇌ 4-Phospho-D-erythronate + 2 H+ + NADH  (cytosol)
   Genes: ERR1022464.contigs.RAST.CDS.2163

2. Pyridoxine biosynthesis glutamine amidotransferase, EC 2.4.2.-
   Glyceraldehyde 3-phosphate + L-glutamine + D-ribulose 5-phosphate(2-) → L-glutamate + 3 H2O + H+ + phosphate + Pyridoxal 5-phosphate  (cytosol)
   Genes: ERR1022464.contigs.RAST.CDS.757 or ERR1022464.contigs.RAST.CDS.758

3. O-Phospho-4-hydroxy-L-threonine:2-oxoglutarate aminotransferase, EC 2.6.1.52
   L-glutamate + 2-Oxo-3-hydroxy-4-phosphobutanoate ⇌ 2-Oxoglutarate + O-Phospho-4-hydroxy-L-threonine  (cytosol)
   Genes: ERR1022464.contigs.RAST.CDS.2261

4. 4-Hydroxy-L-threonine synthase, EC 4.2.3.1
   H2O + O-Phospho-4-hydroxy-L-threonine → 4-Hydroxy-L-threonine + phosphate  (cytosol)
   Genes: ERR1022464.contigs.RAST.CDS.2236

5. Pyridoxamine Kinase, EC 2.7.1.35
   ATP + Pyridoxamine → ADP + H+ + Pyridoxamine 5-phosphate  (cytosol)
   Genes: ERR1022464.contigs.RAST.CDS.865

6. Pyridoxal Kinase, EC 2.7.1.35
   ATP + Pyridoxal → ADP + H+ + Pyridoxal 5-phosphate  (cytosol)
   Genes: ERR1022464.contigs.RAST.CDS.865

7. Pyridoxine Kinase, EC 2.7.1.35
   ATP + Pyridoxine → ADP + H+ + Pyridoxine 5-phosphate  (cytosol)
   Genes: ERR1022464.contigs.RAST.CDS.865

Genes: ERR1022464.contigs.RAST.CDS.2236, ERR1022464.contigs.RAST.CDS.2163, ERR1022464.contigs.RAST.CDS.2261, ERR1022464.contigs.RAST.CDS.757, ERR1022464.contigs.RAST.CDS.758, ERR1022464.contigs.RAST.CDS.865